Pinene, camphor and geraniol degradation - Alteromonas mediterranea UM4b
KEGG pathway amad00907
Organism: Alteromonas mediterranea UM4b (Prokaryotes > Bacteria > other Gammaproteobacteria > Alteromonas)
Derived from the reference map by orthology, which does not show that the pathway is active here.
Class: Metabolism > Metabolism of terpenoids and polyketides

Reactions:
* Geraniol => Geranial. Geraniol + NADP+ <=> Geranial + NADPH + H+ (R03581, EC 1.1.1.183). Catalysed by alcohol/geraniol dehydrogenase (NADP+): I636_07780.
* 3-Hydroxy-3-(4-methylpent-3-en-1-yl)glutaryl-CoA => 7-Methyl-3-oxo-6-octenoyl-CoA. 3-Hydroxy-3-(4-methylpent-3-en-1-yl)glutaryl-CoA <=> 7-Methyl-3-oxo-6-octenoyl-CoA + Acetate (R08090, EC 4.1.3.4). Catalysed by hydroxymethylglutaryl-CoA lyase: I636_08540.
* 7-Methyl-3-oxo-6-octenoyl-CoA => 5-Methylhex-4-enoyl-CoA. 7-Methyl-3-oxo-6-octenoyl-CoA + CoA <=> 5-Methylhex-4-enoyl-CoA + Acetyl-CoA (R08091, EC 2.3.1.16). Catalysed by acetyl-CoA acyltransferase: fadA (I636_02920), fadI (I636_06745), I636_08900.
* (2E)-5-Methylhexa-2,4-dienoyl-CoA => 3-Hydroxy-5-methylhex-4-enoyl-CoA. (2E)-5-Methylhexa-2,4-dienoyl-CoA + H2O <=> 3-Hydroxy-5-methylhex-4-enoyl-CoA (R08093, EC 4.2.1.17). Catalysed by 3-hydroxyacyl-CoA dehydrogenase / enoyl-CoA hydratase / 3-hydroxybutyryl-CoA epimerase: fadJ (I636_06750); 3-hydroxyacyl-CoA dehydrogenase / enoyl-CoA hydratase / 3-hydroxybutyryl-CoA epimerase / enoyl-CoA isomerase: fadB (I636_02925).
* 3-Hydroxy-5-methylhex-4-enoyl-CoA => 5-Methyl-3-oxo-4-hexenoyl-CoA. 3-Hydroxy-5-methylhex-4-enoyl-CoA + NAD+ <=> 5-Methyl-3-oxo-4-hexenoyl-CoA + NADH + H+ (R08094, EC 1.1.1.35). Catalysed by 3-hydroxyacyl-CoA dehydrogenase / enoyl-CoA hydratase / 3-hydroxybutyryl-CoA epimerase: fadJ; 3-hydroxyacyl-CoA dehydrogenase / enoyl-CoA hydratase / 3-hydroxybutyryl-CoA epimerase / enoyl-CoA isomerase: fadB.
* 5-Methyl-3-oxo-4-hexenoyl-CoA => 3-Methylcrotonyl-CoA. 5-Methyl-3-oxo-4-hexenoyl-CoA + CoA <=> 3-Methylcrotonyl-CoA + Acetyl-CoA (R08095, EC 2.3.1.16). Catalysed by acetyl-CoA acyltransferase: fadA, fadI, I636_08900.
* cis-2-Methyl-5-isopropylhexa-2,5-dienoyl-CoA => 3-Hydroxy-2,6-dimethyl-5-methylene-heptanoyl-CoA. cis-2-Methyl-5-isopropylhexa-2,5-dienoyl-CoA + H2O <=> 3-Hydroxy-2,6-dimethyl-5-methylene-heptanoyl-CoA (R06411, EC 4.2.1.17). Catalysed by 3-hydroxyacyl-CoA dehydrogenase / enoyl-CoA hydratase / 3-hydroxybutyryl-CoA epimerase: fadJ; 3-hydroxyacyl-CoA dehydrogenase / enoyl-CoA hydratase / 3-hydroxybutyryl-CoA epimerase / enoyl-CoA isomerase: fadB.
* trans-2-Methyl-5-isopropylhexa-2,5-dienoyl-CoA => 3-Hydroxy-2,6-dimethyl-5-methylene-heptanoyl-CoA. trans-2-Methyl-5-isopropylhexa-2,5-dienoyl-CoA + H2O <=> 3-Hydroxy-2,6-dimethyl-5-methylene-heptanoyl-CoA (R06412, EC 4.2.1.17). Catalysed by 3-hydroxyacyl-CoA dehydrogenase / enoyl-CoA hydratase / 3-hydroxybutyryl-CoA epimerase: fadJ; 3-hydroxyacyl-CoA dehydrogenase / enoyl-CoA hydratase / 3-hydroxybutyryl-CoA epimerase / enoyl-CoA isomerase: fadB.
* Nerol => cis-Citral. Nerol + NADP+ <=> cis-Citral + NADPH + H+ (R08083, EC 1.1.1.183). Catalysed by alcohol/geraniol dehydrogenase (NADP+): I636_07780.
